One subsystem of Model Exported from COBRA Toolbox (ashi198/GSMM_internship), a genome-scale metabolic model of an organism or community that the file does not name: 25 reactions and 31 genes.

1. Methyltransferase
   5 Methyltetrahydropteroyltri L glutamate + S-Adenosyl-L-homocysteine + H+ <=> S-Adenosyl-L-methionine + Tetrahydropteroyltri L glutamate  (cytoplasm)
   Genes: 1A01.fsa_assembly.RAST.CDS.1977 or 1A01.fsa_assembly.RAST.CDS.41

2. S-adenosylhomocysteine nucleosidase reversible, EC 3.2.2.9
   S-Adenosyl-L-homocysteine + H2O <=> Adenine + S-Ribosyl-L-homocysteine  (cytoplasm)
   Genes: 1A01.fsa_assembly.RAST.CDS.4892

3. S-ribosylhomocysteine cleavage enzyme, EC 4.4.1.21
   S-Ribosyl-L-homocysteine => 4,5-dihydroxy-2,3-pentanedione + L-homocysteine  (cytoplasm)
   Genes: 1A01.fsa_assembly.RAST.CDS.1307

4. O-Acetyl-L-homoserine acetate-lyase
   O-Acetyl-L-homoserine + Reduced thioredoxin + thiosulfate(2-) <=> Acetate + H+ + L-homocysteine + Sulfite + Oxidized thioredoxin  (cytoplasm)
   Genes: 1A01.fsa_assembly.RAST.CDS.4963 or 1A01.fsa_assembly.RAST.CDS.370

5. cysteine synthase (Thiosulfate)
   O-Acetyl-L-serine + Reduced thioredoxin + thiosulfate(2-) <=> Acetate + L-cysteine + H+ + Sulfite + Oxidized thioredoxin  (cytoplasm)
   Genes: 1A01.fsa_assembly.RAST.CDS.1597

6. Cysteine Transaminase, EC 2.6.1.1, 2.6.1.3
   2-Oxoglutarate + L-cysteine <=> L-glutamate + 3-mercaptopyruvate  (cytoplasm)
   Genes: 1A01.fsa_assembly.RAST.CDS.287 or 1A01.fsa_assembly.RAST.CDS.3241 or 1A01.fsa_assembly.RAST.CDS.4535

7. O-Acetyl-L-homoserine succinate-lyase (adding cysteine), EC 2.5.1.48
   O-Acetyl-L-homoserine + L-cysteine => Acetate + L-cystathionine + H+  (cytoplasm)
   Genes: 1A01.fsa_assembly.RAST.CDS.2351

8. cystathionine b-lyase, EC 4.4.1.8
   L-cystathionine + H2O => L-homocysteine + Ammonium + Pyruvate  (cytoplasm)
   Genes: 1A01.fsa_assembly.RAST.CDS.3951

9. Cystathionine Beta-Synthase, EC 4.2.1.22
   L-homocysteine + L-serine => L-cystathionine + H2O  (cytoplasm)
   Genes: 1A01.fsa_assembly.RAST.CDS.2818

10. 5-MethyltetrahydrofolateL-homocysteine S-methyltransferase
   5-Methyltetrahydrofolate + L-homocysteine <=> H+ + L-methionine + 5,6,7,8-Tetrahydrofolate  (cytoplasm)
   Genes: 1A01.fsa_assembly.RAST.CDS.5043

11. Methionine Adenosyltransferase, EC 2.5.1.6
   ATP + H2O + L-methionine => S-Adenosyl-L-methionine + phosphate + Diphosphate  (cytoplasm)
   Genes: 1A01.fsa_assembly.RAST.CDS.1240

12. L-methionine-S-oxide reductase, reversible
   L-Methionine Sulfoxide + Reduced thioredoxin <=> H2O + L-methionine + Oxidized thioredoxin  (cytoplasm)
   Genes: 1A01.fsa_assembly.RAST.CDS.214 or 1A01.fsa_assembly.RAST.CDS.920 or 1A01.fsa_assembly.RAST.CDS.2465 or 1A01.fsa_assembly.RAST.CDS.2146

13. 5 methyltetrahydropteroyltriglutamate homocysteine S methyltransferase
   5 Methyltetrahydropteroyltri L glutamate + L-homocysteine => L-methionine + Tetrahydropteroyltri L glutamate  (cytoplasm)
   Genes: 1A01.fsa_assembly.RAST.CDS.1977 or 1A01.fsa_assembly.RAST.CDS.41

14. O-succinylhomoserine lyase (L-cysteine), EC 2.5.1.48
   L-cysteine + O-Succinyl-L-homoserine => L-cystathionine + H+ + Succinate  (cytoplasm)
   Genes: 1A01.fsa_assembly.RAST.CDS.2351 or 1A01.fsa_assembly.RAST.CDS.4963 or 1A01.fsa_assembly.RAST.CDS.370

15. O-acetylhomoserine (thiol)-lyase, EC 2.5.1.49
   O-Acetyl-L-homoserine + Hydrogen sulfide => Acetate + H+ + L-homocysteine  (cytoplasm)
   Genes: 1A01.fsa_assembly.RAST.CDS.370 or 1A01.fsa_assembly.RAST.CDS.4963

16. L-cysteine sulfinic acid desulfurase, EC 4.1.1.12, 4.4.1.1
   3-Sulfino-L-alanine + 2 H+ => L-alanine + sulfur dioxide  (cytoplasm)
   Genes: 1A01.fsa_assembly.RAST.CDS.2655

17. homoserine O-succinyltransferase, EC 2.3.1.46
   L-homoserine + Succinyl-CoA => CoA + O-Succinyl-L-homoserine  (cytoplasm)
   Genes: 1A01.fsa_assembly.RAST.CDS.488

18. O-succinylhomoserine lyase (H2S), irreversible, EC 2.5.1.-, 2.5.1.48
   Hydrogen sulfide + O-Succinyl-L-homoserine => H+ + L-homocysteine + Succinate  (cytoplasm)
   Genes: 1A01.fsa_assembly.RAST.CDS.2351 or 1A01.fsa_assembly.RAST.CDS.370 or 1A01.fsa_assembly.RAST.CDS.4963

19. O-succinylhomoserine lyase (elimination)
   H2O + O-Succinyl-L-homoserine => 2-Oxobutanoate + H+ + Ammonium + Succinate  (cytoplasm)
   Genes: 1A01.fsa_assembly.RAST.CDS.2351

20. L-methionine-R-sulfoxide reductase, EC 1.8.4.14
   L-methionine-R-sulfoxide + Reduced thioredoxin => H2O + L-methionine + Oxidized thioredoxin  (cytoplasm)
   Genes: 1A01.fsa_assembly.RAST.CDS.214

21. phosphoadenylyl-sulfate reductase (glutaredoxin), EC 1.8.4.8
   glutaredoxin (reduced) + Phosphoadenosine phosphosulfate => glutaredoxin (oxidized) + 2 H+ + adenosine 3,5-bismonophosphate(4-) + Sulfite  (cytoplasm)
   Genes: 1A01.fsa_assembly.RAST.CDS.802 or 1A01.fsa_assembly.RAST.CDS.268

22. RE3009C
   Phosphoadenosine phosphosulfate + Reduced thioredoxin => 2 H+ + adenosine 3,5-bismonophosphate(4-) + Sulfite + Oxidized thioredoxin  (cytoplasm)
   Genes: 1A01.fsa_assembly.RAST.CDS.4641 or 1A01.fsa_assembly.RAST.CDS.1740 or 1A01.fsa_assembly.RAST.CDS.5060

23. Serine acetyltransferase (EC 2.3.1.30)
   Acetyl-CoA + L-serine => O-Acetyl-L-serine + CoA  (cytoplasm)
   Genes: 1A01.fsa_assembly.RAST.CDS.735

24. cysteine synthase, EC 2.5.1.47, 2.5.1.65
   O-Acetyl-L-serine + Hydrogen sulfide => Acetate + L-cysteine + H+  (cytoplasm)
   Genes: 1A01.fsa_assembly.RAST.CDS.1597

25. L-Serine Ammonia-Lyase Ec:4.3.1.17
   L-serine => Ammonium + Pyruvate  (cytoplasm)
   Genes: ((1A01.fsa_assembly.RAST.CDS.301 or 1A01.fsa_assembly.RAST.CDS.3787 or 1A01.fsa_assembly.RAST.CDS.941) and (1A01.fsa_assembly.RAST.CDS.3787 or 1A01.fsa_assembly.RAST.CDS.301 or 1A01.fsa_assembly.RAST.CDS.941)) or 1A01.fsa_assembly.RAST.CDS.4743

Subsystem: Methionine and cysteine metabolism